Cardiolipin Biosynthesis CL(i-13:0/i-20:0/i-15:0/i-14:0) (SMP0059674, PW060613)

Organism: Homo sapiens
Category: Disease

Description
Cardiolipin (CL) is an important component of the inner mitochondrial membrane where it constitutes about 20% of the total lipid composition. It is essential for the optimal function of numerous enzymes that are involved in mitochondrial energy metabolism. (Wikipedia) Cardiolipin biosynthesis occurs mainly in the mitochondria, but there also exists an alternative synthesis route for CDP-diacylglycerol that takes place in the endoplasmic reticulum. This second route may supplement this pathway. All membrane-localized enzymes are coloured dark green in the image. First, dihydroxyacetone phosphate (or glycerone phosphate) from glycolysis is used by the cytosolic enzyme glycerol-3-phosphate dehydrogenase [NAD(+)] to synthesize sn-glycerol 3-phosphate. Second, the mitochondrial outer membrane enzyme glycerol-3-phosphate acyltransferase esterifies an acyl-group to the sn-1 position of sn-glycerol 3-phosphate to form 1-acyl-sn-glycerol 3-phosphate (lysophosphatidic acid or LPA). Third, the enzyme 1-acyl-sn-glycerol-3-phosphate acyltransferase converts LPA into phosphatidic acid (PA or 1,2-diacyl-sn-glycerol 3-phosphate) by esterifying an acyl-group to the sn-2 position of the glycerol backbone. PA is then transferred to the inner mitochondrial membrane to continue cardiolipin synthesis. Fourth, magnesium-dependent phosphatidate cytidylyltransferase catalyzes the conversion of PA into CDP-diacylglycerol. Fifth, CDP-diacylglycerol--glycerol-3-phosphate 3-phosphatidyltransferase synthesizes phosphatidylglycerophosphate (PGP). Sixth, phosphatidylglycerophosphatase and protein-tyrosine phosphatase dephosphorylates PGP to form phosphatidylglycerol (PG). Last, cardiolipin synthase catalyzes the synthesis of cardiolipin by transferring a phosphatidyl group from a second CDP-diacylglycerol to PG. It requires a divalent metal cation cofactor. Newly synthesized cardiolipins undergo remodeling, a process carried out by the enzyme tafazzin. A mutated tafazzin gene disrupts this post-synthetic remodeling and causes Barth syndrome (BTHS), an X-linked human disease (PMID: 16973164). BTHS patients seem to lack acyl specificity and consequently, many potential cardiolipin species can exist (PMID: 16226238).

Steps
1. NADH + Dihydroxyacetone phosphate + Hydrogen Ion => NAD + Glycerol 3-phosphate; catalyst: Glycerol-3-phosphate dehydrogenase [NAD(+)], cytoplasmic (GPD1)
2. Isotridecanoyl-CoA + Glycerol 3-phosphate => Coenzyme A + LPA(i-13:0/0:0); catalyst: Glycerol-3-phosphate acyltransferase 1, mitochondrial (GPAM)
3. LPA(i-13:0/0:0) + Isoeicosanoyl-CoA => Coenzyme A + PA(i-13:0/i-20:0); catalyst: 1-acyl-sn-glycerol-3-phosphate acyltransferase epsilon (AGPAT5)
4. Cytidine triphosphate + PA(i-13:0/i-20:0) => CDP-DG(i-13:0/i-20:0) + Pyrophosphate; catalyst: Phosphatidate cytidylyltransferase 2 (CDS2); EC 2.7.7.41
5. CDP-DG(i-13:0/i-20:0) + Glycerol 3-phosphate => Cytidine monophosphate + PGP(i-13:0/i-20:0); catalyst: CDP-diacylglycerol--glycerol-3-phosphate 3-phosphatidyltransferase, mitochondrial (PGS1); EC 2.7.8.5
6. Water + PGP(i-13:0/i-20:0) => PG(i-13:0/i-20:0) + Phosphate; catalyst: Phosphatidylglycerophosphatase and protein-tyrosine phosphatase 1 (PTPMT1)
7. PG(i-13:0/i-20:0) + CDP-DG(i-15:0/i-14:0) => CL(i-13:0/i-20:0/i-15:0/i-14:0) + Cytidine monophosphate; catalyst: Cardiolipin synthase (CRLS1)

Linked pathways
Glycolysis via Dihydroxyacetone phosphate

Proteins
Phosphatidate cytidylyltransferase 2 (CDS2, O95674); Cardiolipin synthase (CRLS1, Q9UJA2); CDP-diacylglycerol--glycerol-3-phosphate 3-phosphatidyltransferase, mitochondrial (PGS1, Q32NB8); Glycerol-3-phosphate acyltransferase 1, mitochondrial (GPAM, Q9HCL2); Glycerol-3-phosphate dehydrogenase [NAD(+)], cytoplasmic (GPD1, P21695); Phosphatidylglycerophosphatase and protein-tyrosine phosphatase 1 (PTPMT1, Q8WUK0); 1-acyl-sn-glycerol-3-phosphate acyltransferase epsilon (AGPAT5, Q9NUQ2)

Metabolites
CDP-DG(i-13:0/i-20:0); CDP-DG(i-15:0/i-14:0); CL(i-13:0/i-20:0/i-15:0/i-14:0); Coenzyme A; Cytidine monophosphate; Cytidine triphosphate; Dihydroxyacetone phosphate; Glycerol 3-phosphate; Hydrogen Ion; Isoeicosanoyl-CoA; Isotridecanoyl-CoA; LPA(i-13:0/0:0); NAD; NADH; PA(i-13:0/i-20:0); PG(i-13:0/i-20:0); PGP(i-13:0/i-20:0); Phosphate; Pyrophosphate; Water

References
PMID 16678169, PMID 21173190, PMID 22409430, PMID 18238778, PMID 16460752, PMID 24549054, PMID 7772607, PMID 14702039, PMID 17974005